Organism: Enterobacter asburiae
Category: Metabolite Pathway / Metabolic
Propagated by homology from SMP0653543

Summary:
The metabolism of 1-Acyl-sn-glycero-3-phosphoethanolamine compounds represents a tightly coordinated sequence of biosynthetic and degradative processes that connect lipid metabolism with central carbon pathways such as glycolysis. The pathway typically begins with the formation of glycerol 3-phosphate, generated through the NADPH-dependent reduction of dihydroxyacetone phosphate (DHAP) by glycerol-3-phosphate dehydrogenase, linking the lipid pathway to glycolytic intermediates. This glycerol 3-phosphate then serves as a foundational scaffold for phospholipid biosynthesis. In the first acylation step, glycerol-3-phosphate acyltransferase transfers an acyl group from a corresponding acyl-CoA (such as lauroyl-, myristoyl-, or palmitoyl-CoA) to the sn-1 position, producing a lysophosphatidic acid (LysoPA) species. A second acyl chain, typically unsaturated, is added at the sn-2 position by 1-acylglycerol-3-phosphate O-acyltransferase, forming a fully acylated phosphatidic acid (PA). This PA is then activated by CDP-diglyceride synthetase using cytidine triphosphate (CTP) to yield CDP-diacylglycerol (CDP-DG), a key intermediate in the biosynthesis of phospholipids. Through the action of phosphatidylserine synthase, L-serine is incorporated to form phosphatidylserine (PS), which is subsequently decarboxylated by phosphatidylserine decarboxylase to produce phosphatidylethanolamine (PE). This PE can then undergo N-acylation of its ethanolamine headgroup, catalyzed by phospholipase A1, which transfers an additional acyl group (often saturated) from an acyl-CoA to form 1-Acyl-sn-glycero-3-phosphoethanolamine (N-acyl-PE). At this point, the N-acyl-PE molecule may function as a membrane-associated signaling or structural lipid. However, it can also be routed back into central metabolism. Glycerophosphoryl diester phosphodiesterase hydrolyzes the compound to yield 1-acyl-sn-glycerol 3-phosphate, ethanolamine, and a proton. The liberated ethanolamine is further catabolized by ethanolamine ammonia-lyase, which converts it into acetaldehyde and ammonia. Acetaldehyde is then oxidized by acetaldehyde dehydrogenase in the presence of NAD⁺ and Coenzyme A to form acetyl-CoA, a core metabolic intermediate that feeds directly into the TCA cycle or glycolysis via the acetyl-CoA.

Pathway: 2-Acyl-sn-glycero-3-phosphoglycerol (N-C18:1) metabolism (SMP0697827)